Organism: Bos taurus
Category: Metabolite Pathway / Metabolic
Propagated by homology from SMP0022671

Reactions among these elements
1. Dihydroxyacetone phosphate + NADH => Glycerol 3-phosphate + NAD; catalysed by Glycerol-3-phosphate dehydrogenase [NAD(+)], cytoplasmic (GPD1)
2. Gondoyl-CoA + Glycerol 3-phosphate => Coenzyme A + LysoPA(20:1(11Z)/0:0); catalysed by Glycerol-3-phosphate acyltransferase (GNPAT)
3. LysoPA(20:1(11Z)/0:0) + Tetracosanoyl-CoA   => Coenzyme A + PA(20:1(11Z)/24:0); catalysed by 1-Acyl-sn-glycerol-3-phosphate acyltransferase (AGPAT1)
4. PA(20:1(11Z)/24:0) + Water => DG(20:1(11Z)/24:0/0:0) + Phosphate; catalysed by Phosphatidate phosphatase
5. DG(20:1(11Z)/24:0/0:0) + α-Linolenoyl-CoA => TG(20:1(11Z)/24:0/18:3(9Z,12Z,15Z)) + Coenzyme A; catalysed by Diacylglycerol O-acyltransferase

Proteins
Glycerol-3-phosphate dehydrogenase [NAD(+)], cytoplasmic (GPD1, Q5EA88)

Metabolites
Coenzyme A; DG(20:1(11Z)/24:0/0:0); Dihydroxyacetone phosphate; Glycerol 3-phosphate; Gondoyl-CoA; Hydrogen Ion; LysoPA(20:1(11Z)/0:0); NAD; NADH; PA(20:1(11Z)/24:0); Phosphate; Tetracosanoyl-CoA  ; TG(20:1(11Z)/24:0/18:3(9Z,12Z,15Z)); Water; α-Linolenoyl-CoA

Summary
A triglyceride (TG, triacylglycerol, TAG, or triacylglyceride) is an ester derived from glycerol and three fatty acids. Triglycerides are the main constituents of body fat in humans and other animals, as well as vegetable fat. They are also present in the blood to enable the bidirectional transference of adipose fat and blood glucose from the liver, and are a major component of human skin oils. (Wikipedia) De novo biosynthesis of triglycerides is also known as the phosphatidic acid pathway, and it is mainly associated with the liver and adipose tissue. All membrane-localized enzymes are coloured dark green in the image. First, dihydroxyacetone phosphate (or glycerone phosphate) from glycolysis is used by the cytosolic enzyme glycerol-3-phosphate dehydrogenase [NAD(+)] to synthesize sn-glycerol 3-phosphate. Second, the mitochondrial outer membrane enzyme glycerol-3-phosphate acyltransferase esterifies an acyl-group to the sn-1 position of sn-glycerol 3-phosphate to form 1-acyl-sn-glycerol 3-phosphate (lysophosphatidic acid or LPA). The next three steps are localized to the endoplasmic reticulum membrane. The enzyme 1-acyl-sn-glycerol-3-phosphate acyltransferase converts LPA into phosphatidic acid (1,2-diacyl-sn-glycerol 3-phosphate) by esterifying an acyl-group to the sn-2 position of the glycerol backbone. Next, magnesium-dependent phosphatidate phosphatase catalyzes the conversion of phosphatidic acid into diacylglycerol. Last, the enzyme diacylglycerol O-acyltransferase synthesizes triacylglycerol from diacylglycerol and a fatty acyl-CoA.

References
PMID 16305752, PMID 16276094, PMID 11860120, PMID 19393038, PMID 11827942, PMID 12077321

Pathway: De Novo Triacylglycerol Biosynthesis TG(20:1(11Z)/24:0/18:3(9Z,12Z,15Z)) (SMP0155351, PW157020)